Valine, leucine and isoleucine degradation in Blastomonas sp. CACIA14H2
Subsystem of 1419876.0 (lanl/friendlyNets), a genome-scale metabolic model of Blastomonas sp. CACIA14H2. It holds 24 reactions and 46 genes.
The model file names no subsystems; reactions are grouped by the subsystem or pathway that their identifiers have in BiGG, VMH, KEGG or MetaCyc, so a group may be only a fragment of its pathway.

1. Propanoyl-CoA:carbon-dioxide ligase (ADP-forming), EC 6.4.1.3
   ATP + Propionyl-CoA + H2CO3 -> D-methylmalonyl-CoA + ADP + Phosphate + H+  (cytosol)
   Genes: ESZ86158.1 or ESZ87763.1 or ESZ85681.1 or ESZ86164.1

2. Methylmalonyl-CoA epimerase, EC 5.1.99.1
   L-methylmalonyl-CoA <-> D-methylmalonyl-CoA  (cytosol)
   Genes: ESZ85678.1 or ESZ86159.1

3. (2S,3S)-3-hydroxy-2-methylbutanoyl-CoA:NAD+ oxidoreductase, EC 1.1.1.178, 1.1.1.35
   2-methyl-3-hydroxy-butyryl-CoA + NAD <-> 2-Methylacetoacetyl-CoA + NADH + H+  (cytosol)
   Genes: ESZ88851.1 or ESZ89020.1

4. acetyl-CoA:propanoyl-CoA 2-C-acetyltransferase, EC 2.3.1.16, 2.3.1.9
   Acetyl-CoA + Propionyl-CoA <-> CoA + 2-Methylacetoacetyl-CoA  (cytosol)
   Genes: ESZ88214.1 or ESZ89164.1 or ESZ86078.1 or ESZ88803.1 or ESZ85872.1 or ESZ87440.1 or ESZ86889.1

5. 2-methylpropanoyl-CoA:enzyme N6-(dihydrolipoyl)lysine S-(2-methylpropanoyl)transferase, EC 2.3.1.168
   Dihydrolipoamide + Isobutyryl-CoA <-> CoA + S-(2-Methylpropionyl)-dihydrolipoamide  (cytosol)
   Genes: ESZ87495.1

6. rxn07431, EC 1.2.4.4
   Lipoamide + 2-Methyl-1-hydroxypropyl-TPP <-> TPP + S-(2-Methylpropionyl)-dihydrolipoamide  (cytosol)
   Genes: ESZ87496.1 and ESZ87497.1

7. rxn07434, EC 1.2.4.4
   3MOP + TPP + H+ -> 2-Methyl-1-hydroxybutyl-TPP + CO2  (cytosol)
   Genes: ESZ87496.1 and ESZ87497.1

8. rxn07435, EC 1.2.4.4
   Lipoamide + 2-Methyl-1-hydroxybutyl-TPP <-> S-(2-Methylbutanoyl)-dihydrolipoamide-E + TPP  (cytosol)
   Genes: ESZ87496.1 and ESZ87497.1

9. rxn07433, EC 1.2.4.4
   3-Methyl-1-hydroxybutyl-TPP + Lipoamide <-> S-(3-Methylbutanoyl)-dihydrolipoamide-E + TPP  (cytosol)
   Genes: ESZ87496.1 and ESZ87497.1

10. rxn07430, EC 1.2.4.4
   TPP + H+ + 3-Methyl-2-oxobutanoate -> CO2 + 2-Methyl-1-hydroxypropyl-TPP  (cytosol)
   Genes: ESZ87496.1 and ESZ87497.1

11. rxn07432, EC 1.2.4.4
   TPP + H+ + 4MOP -> CO2 + 3-Methyl-1-hydroxybutyl-TPP  (cytosol)
   Genes: ESZ87496.1 and ESZ87497.1

12. 3-methylbutanoyl-CoA:enzyme N6-(dihydrolipoyl)lysine S-(3-methylbutanoyl)transferase, EC 2.3.1.168
   Dihydrolipoamide + Isovaleryl-CoA <-> CoA + S-(3-Methylbutanoyl)-dihydrolipoamide-E  (cytosol)
   Genes: ESZ87495.1

13. (S)-2-methylbutanoyl-CoA:enzyme N6-(dihydrolipoyl)lysine S-(2-methylbutanoyl)transferase, EC 2.3.1.168
   Dihydrolipoamide + 2-Methylbutyryl-CoA <-> CoA + S-(2-Methylbutanoyl)-dihydrolipoamide-E  (cytosol)
   Genes: ESZ87495.1

14. L-Isoleucine:2-oxoglutarate aminotransferase, EC 2.6.1.42
   L-Isoleucine + 2-Oxoglutarate <-> L-Glutamate + 3MOP  (cytosol)
   Genes: ESZ88825.1

15. L-Valine:2-oxoglutarate aminotransferase, EC 2.6.1.42, 2.6.1.6
   2-Oxoglutarate + L-Valine <-> L-Glutamate + 3-Methyl-2-oxobutanoate  (cytosol)
   Genes: ESZ88825.1

16. L-Leucine:2-oxoglutarate aminotransferase, EC 2.6.1.42, 2.6.1.6, 2.6.1.67
   2-Oxoglutarate + L-Leucine <-> L-Glutamate + 4MOP  (cytosol)
   Genes: ESZ88825.1

17. L-leucine:NAD+ oxidoreductase(deaminating), EC 1.4.1.9
   H2O + NAD + L-Leucine <-> 4MOP + NADH + NH3 + H+  (cytosol)
   Genes: ESZ86557.1

18. L-Valine:NAD+ oxidoreductase(deaminating), EC 1.4.1.-, 1.4.1.23, 1.4.1.9
   L-Valine + H2O + NAD <-> NADH + NH3 + H+ + 3-Methyl-2-oxobutanoate  (cytosol)
   Genes: ESZ86557.1

19. (S)-3-Hydroxyisobutyryl-CoA hydro-lyase, EC 4.2.1.17
   Methacrylyl-CoA + H2O <-> (S)-3-Hydroxyisobutyryl-CoA  (cytosol)
   Genes: ESZ86915.1 or ESZ88806.1 or ESZ88812.1 or ESZ88901.1 or ESZ88787.1 or ESZ89044.1 or ESZ88851.1 or ESZ89051.1 or ESZ88127.1 or ESZ87514.1 or ESZ87438.1 or ESZ88111.1 or ESZ88801.1 or ESZ86130.1 or ESZ88249.1 or ESZ88799.1 or ESZ88828.1 or ESZ86160.1 or ESZ87093.1 or ESZ89062.1 or ESZ88495.1 or ESZ88588.1

20. (S)-3-Hydroxyisobutyryl-CoA hydrolase, EC 3.1.2.4
   (S)-3-Hydroxyisobutyryl-CoA + H2O -> 3-Hydroxyisobutyrate + CoA + H+  (cytosol)
   Genes: ESZ88902.1

21. (2S,3S)-3-Hydroxy-2-methylbutanoyl-CoA hydro-liase, EC 4.2.1.17
   2-methyl-3-hydroxy-butyryl-CoA <-> H2O + Tiglyl-CoA  (cytosol)
   Genes: ESZ86915.1 or ESZ88806.1 or ESZ88812.1 or ESZ88901.1 or ESZ88787.1 or ESZ89044.1 or ESZ88851.1 or ESZ89051.1 or ESZ88127.1 or ESZ87514.1 or ESZ87438.1 or ESZ88111.1 or ESZ88801.1 or ESZ86130.1 or ESZ88249.1 or ESZ88799.1 or ESZ88828.1 or ESZ86160.1 or ESZ87093.1 or ESZ89062.1 or ESZ88495.1 or ESZ88588.1

22. 3-Methylbutanoyl-CoA:(acceptor) 2,3-oxidoreductase, EC 1.3.8.4, 1.3.99.10, 1.3.99.3
   Dimethylacryloyl-CoA + FADH2 -> Isovaleryl-CoA + FAD + H+  (cytosol)
   Genes: ESZ86192.1

23. (R)-Methylmalonyl-CoA CoA-carbonylmutase, EC 5.4.99.2
   L-methylmalonyl-CoA <-> Succinyl-CoA  (cytosol)
   Genes: ESZ86161.1

24. 3-Methylcrotonoyl-CoA:carbon-dioxide ligase (ADP-forming), EC 6.4.1.4
   ATP + H2CO3 + Dimethylacryloyl-CoA -> 3-Methylglutaconyl-CoA + ADP + Phosphate + H+  (cytosol)
   Genes: ESZ86195.1 or ESZ86193.1

Genes: ESZ87496.1, ESZ87497.1, ESZ88902.1, ESZ86158.1, ESZ87763.1, ESZ85681.1, ESZ86164.1, ESZ88851.1, ESZ89020.1, ESZ87495.1, ESZ88825.1, ESZ86557.1, ESZ86915.1, ESZ88806.1, ESZ88812.1, ESZ88901.1, ESZ88787.1, ESZ89044.1, ESZ89051.1, ESZ88127.1, ESZ87514.1, ESZ87438.1, ESZ88111.1, ESZ88801.1, ESZ86130.1, ESZ88249.1, ESZ88799.1, ESZ88828.1, ESZ86160.1, ESZ87093.1, ESZ89062.1, ESZ88495.1, ESZ88588.1, ESZ85678.1, ESZ86159.1, ESZ86192.1, ESZ86161.1, ESZ86195.1, ESZ86193.1, ESZ88214.1, ESZ89164.1, ESZ86078.1, ESZ88803.1, ESZ85872.1, ESZ87440.1, ESZ86889.1